Cardiolipin Biosynthesis CL(10:0/12:0/a-21:0/23:0) (SMP0598580)

Organism: Rattus norvegicus
Category: Metabolite Pathway / Metabolic
Propagated by homology from SMP0176746

Description:
Cardiolipin (CL) is an important component of the inner mitochondrial membrane where it constitutes about 20% of the total lipid composition. It is essential for the optimal function of numerous enzymes that are involved in mitochondrial energy metabolism (Wikipedia). Cardiolipin biosynthesis occurs mainly in the mitochondria, but there also exists an alternative synthesis route for CDP-diacylglycerol that takes place in the endoplasmic reticulum. This second route may supplement this pathway. All membrane-localized enzymes are coloured dark green in the image. First, dihydroxyacetone phosphate (or glycerone phosphate) from glycolysis is used by the cytosolic enzyme glycerol-3-phosphate dehydrogenase [NAD(+)] to synthesize sn-glycerol 3-phosphate. Second, the mitochondrial outer membrane enzyme glycerol-3-phosphate acyltransferase esterifies an acyl-group to the sn-1 position of sn-glycerol 3-phosphate to form 1-acyl-sn-glycerol 3-phosphate (lysophosphatidic acid or LPA). Third, the enzyme 1-acyl-sn-glycerol-3-phosphate acyltransferase converts LPA into phosphatidic acid (PA or 1,2-diacyl-sn-glycerol 3-phosphate) by esterifying an acyl-group to the sn-2 position of the glycerol backbone. PA is then transferred to the inner mitochondrial membrane to continue cardiolipin synthesis. Fourth, magnesium-dependent phosphatidate cytidylyltransferase catalyzes the conversion of PA into CDP-diacylglycerol. Fifth, CDP-diacylglycerol--glycerol-3-phosphate 3-phosphatidyltransferase synthesizes phosphatidylglycerophosphate (PGP). Sixth, phosphatidylglycerophosphatase and protein-tyrosine phosphatase dephosphorylates PGP to form phosphatidylglycerol (PG). Last, cardiolipin synthase catalyzes the synthesis of cardiolipin by transferring a phosphatidyl group from a second CDP-diacylglycerol to PG. It requires a divalent metal cation cofactor.

References:
PMID 15057822, PMID 22673903, PMID 15489334, PMID 15632090